Cardiolipin Biosynthesis CL(15:0/i-15:0/i-16:0/a-21:0) (PW281307)

Organism: Mus musculus
Category: Metabolic
Propagated by homology from PW206831

Summary
Cardiolipin (CL) is an important component of the inner mitochondrial membrane where it constitutes about 20% of the total lipid composition. It is essential for the optimal function of numerous enzymes that are involved in mitochondrial energy metabolism (Wikipedia). Cardiolipin biosynthesis occurs mainly in the mitochondria, but there also exists an alternative synthesis route for CDP-diacylglycerol that takes place in the endoplasmic reticulum. This second route may supplement this pathway. All membrane-localized enzymes are coloured dark green in the image. First, dihydroxyacetone phosphate (or glycerone phosphate) from glycolysis is used by the cytosolic enzyme glycerol-3-phosphate dehydrogenase [NAD(+)] to synthesize sn-glycerol 3-phosphate. Second, the mitochondrial outer membrane enzyme glycerol-3-phosphate acyltransferase esterifies an acyl-group to the sn-1 position of sn-glycerol 3-phosphate to form 1-acyl-sn-glycerol 3-phosphate (lysophosphatidic acid or LPA). Third, the enzyme 1-acyl-sn-glycerol-3-phosphate acyltransferase converts LPA into phosphatidic acid (PA or 1,2-diacyl-sn-glycerol 3-phosphate) by esterifying an acyl-group to the sn-2 position of the glycerol backbone. PA is then transferred to the inner mitochondrial membrane to continue cardiolipin synthesis. Fourth, magnesium-dependent phosphatidate cytidylyltransferase catalyzes the conversion of PA into CDP-diacylglycerol. Fifth, CDP-diacylglycerol--glycerol-3-phosphate 3-phosphatidyltransferase synthesizes phosphatidylglycerophosphate (PGP). Sixth, phosphatidylglycerophosphatase and protein-tyrosine phosphatase dephosphorylates PGP to form phosphatidylglycerol (PG). Last, cardiolipin synthase catalyzes the synthesis of cardiolipin by transferring a phosphatidyl group from a second CDP-diacylglycerol to PG. It requires a divalent metal cation cofactor.

Reactions among these elements
1. Dihydroxyacetone phosphate + NADH => Glycerol 3-phosphate + NAD; catalyst: Glycerol-3-phosphate dehydrogenase [NAD(+)], cytoplasmic (Gpd1)
2. Pentadecanoyl-CoA + Glycerol 3-phosphate => Coenzyme A + LysoPA(15:0/0:0); catalyst: Glycerol-3-phosphate acyltransferase (Gpam), glycerol-3-phosphate acyltransferase

Proteins
Glycerol-3-phosphate dehydrogenase [NAD(+)], cytoplasmic (Gpd1, P13707); Glycerol-3-phosphate dehydrogenase [NAD(+)], cytoplasmic (Gpd1, Q5DTS5); 1-Acyl-sn-glycerol-3-phosphate acyltransferase epsilon (Agpat5, Q9D1E8); 1-acyl-sn-glycerol-3-phosphate acyltransferase epsilon (Agpat5, Q8CGN6); Phosphatidate cytidylyltransferase 2 (Cds2, Q99L43); Phosphatidate cytidylyltransferase 2 (Cds2, Q6NSU1); CDP-diacylglycerol--glycerol-3-phosphate 3-phosphatidyltransferase, mitochondrial (Pgs1, Q8BHF7); CDP-diacylglycerol--glycerol-3-phosphate 3-phosphatidyltransferase, mitochondrial (Pgs1, Q8R4R7); Phosphatidylglycerophosphatase and protein-tyrosine phosphatase 1 (Ptpmt1, Q66GT5); Phosphatidylglycerophosphatase and protein-tyrosine phosphatase 1 (Ptpmt1, Q9D622); Glycerol-3-phosphate acyltransferase; Cardiolipin synthase

Genes in the diagram
Gpam, Crls1

Metabolites
CDP-DG(i-16:0/a-21:0); Coenzyme A; Cytidine monophosphate; Cytidine triphosphate; Dihydroxyacetone phosphate; Glycerol 3-phosphate; Hydrogen Ion; Isopentadecanoyl-CoA; LysoPA(15:0/0:0); NAD; NADH; Pentadecanoyl-CoA; PG(16:0/16:0); Phosphate; Pyrophosphate; Water